Thiamine metabolism in Corynebacterium pseudotuberculosis (strain FRC41)
Subsystem of Path2Models BMID000000140780, a genome-scale metabolic model of Corynebacterium pseudotuberculosis (strain FRC41). It holds 7 reactions and 6 genes.
The model assigns no subsystems; reactions are grouped by the KEGG pathway of their KEGG reaction, so a group may be only a fragment of its pathway. Arrows are two-way because the pipeline did not curate directions.

1. L-cysteine:[ThiI] sulfurtransferase (MNXR48815_i), EC 2.8.1.7
   L-cysteine zwitterion + [Enzyme]-cysteine <-> L-alanine zwitterion + [Enzyme]-S-sulfanylcysteine  (intracellular)
   Genes: cpfrc_00864 or cpfrc_01091

2. 1-Deoxy-D-xylulose-5-phosphate pyruvate-lyase (carboxylating) (MNXR1819_i), EC 2.2.1.7
   H(+) + pyruvate + D-glyceraldehyde 3-phosphate <-> CO(2) + 1-deoxy-D-xylulose 5-phosphate(2-)  (intracellular)
   Genes: cpfrc_01200 or MetaCyc_GH5Y_1238_MONOMER

3. 2-methyl-4-amino-5-hydroxymethylpyrimidine-diphosphate:4-methyl-5-(2-phosphoethyl)-thiazole 2-methyl-4-aminopyridine-5-methenyltransferase (MNXR55960_i), EC 2.5.1.3
   H(+) + 2-Methyl-4-amino-5-hydroxymethylpyrimidine diphosphate + 4-methyl-5-(2-phosphonatooxyethyl)thiazole(2-) <-> diphosphate(3-) + thiamine(1+) monophosphate(2-)  (intracellular)

4. ATP:thiamin-phosphate phosphotransferase (MNXR55959_i), EC 2.7.4.16
   ATP + thiamine(1+) monophosphate(2-) <-> ADP + Thiamine diphosphate  (intracellular)
   Genes: cpfrc_00917 or MetaCyc_GH5Y_945_MONOMER

5. Thiamin diphosphate phosphohydrolase (MNXR55934_i), EC 3.6.1.15
   H2O + Thiamine diphosphate <-> H(+) + thiamine(1+) monophosphate(2-) + phosphate  (intracellular)
   Genes: cpfrc_00917

6. 2-(2-carboxy-4-methylthiazol-5-yl)ethyl phosphate isomerase (MNXR19154_i), EC 5.3.99.10
   2-(2-carboxy-4-methylthiazol-5-yl)ethyl phosphate <-> (R,Z)- 2-(2-carboxy-4-methylthiazol-5(2H)-ylidene)ethyl phosphate  (intracellular)

7. ATP:4-methyl-5-(2-hydroxyethyl)-thiazole 2-phosphotransferase (MNXR2946_i), EC 2.7.1.50
   H(+) + ADP + 4-methyl-5-(2-phosphonatooxyethyl)thiazole(2-) <-> ATP + 5-(2-hydroxyethyl)-4-methylthiazole  (intracellular)